One subsystem of Path2Models BMID000000142243, a genome-scale metabolic model of Desulfitobacterium dichloroeliminans (strain LMG P-21439 / DCA1): 16 reactions and 12 genes.
The model assigns no subsystems; reactions are grouped by the KEGG pathway of their KEGG reaction, so a group may be only a fragment of its pathway. Arrows are two-way because the pipeline did not curate directions.

1. L-aspartate:oxygen oxidoreductase, EC 1.4.3.16
   H(+) + hydrogen peroxide + Iminoaspartate <-> dioxygen + L-aspartate(1-)  (intracellular)
   Genes: Desdi_0089

2. L-aspartate:NADP+ oxidoreductase (deaminating), EC 1.4.1.21
   H(+) + H(+) + Iminoaspartate + NADPH <-> L-aspartate(1-) + NADP(+)  (intracellular)
   Genes: Desdi_0089

3. L-aspartate:NAD+ oxidoreductase (deaminating), EC 1.4.1.21
   H(+) + H(+) + NADH(2-) + Iminoaspartate <-> L-aspartate(1-) + NAD(+)  (intracellular)
   Genes: Desdi_0089

4. deamido-NAD+:ammonia ligase (AMP-forming), EC 6.3.1.5, 6.3.5.1
   H(+) + diphosphate(3-) + AMP + NAD(+) <-> NH4(+) + ATP + deamido-NAD(2-)  (intracellular)
   Genes: Desdi_0584

5. ATP:nicotinamide-nucleotide adenylyltransferase, EC 2.7.7.1, 2.7.7.18
   H(+) + nicotinate beta-D-ribonucleotide + ATP <-> diphosphate(3-) + deamido-NAD(2-)  (intracellular)
   Genes: Desdi_3029

6. Deamido-NAD+:L-glutamine amido-ligase (AMP-forming), EC 6.3.1.5, 6.3.5.1
   H2O + ATP + deamido-NAD(2-) + L-glutamine zwitterion <-> H(+) + diphosphate(3-) + AMP + NAD(+) + L-glutamate  (intracellular)
   Genes: Desdi_0584

7. ATP:nicotinamide-nucleotide adenylyltransferase, EC 2.7.7.1, 2.7.7.18
   H(+) + ATP + beta-nicotinamide D-ribonucleotide <-> diphosphate(3-) + NAD(+)  (intracellular)
   Genes: Desdi_3029

8. ATP:NAD+ 2'-phosphotransferase, EC 2.7.1.23
   H(+) + NADP(+) + ADP <-> ATP + NAD(+)  (intracellular)
   Genes: Desdi_2414 or Desdi_0266 or Desdi_0267 or Desdi_0268

9. NADPH:NAD+ oxidoreductase, EC 1.6.1.1, 1.6.1.2
   NADPH + NAD(+) <-> NADH(2-) + NADP(+)  (intracellular)
   Genes: Desdi_0266 or Desdi_0267 or Desdi_0268 or Desdi_2414

10. Nicotinate-nucleotide:pyrophosphate phosphoribosyltransferase (carboxylating), EC 2.4.2.19
   2 H(+) + 5-phosphoribosyl diphosphate + quinolinate(2-) <-> diphosphate(3-) + CO(2) + nicotinate beta-D-ribonucleotide  (intracellular)
   Genes: Desdi_0090

11. Nicotinate D-ribonucleotide phosphohydrolase, EC 3.1.3.5
   nicotinate beta-D-ribonucleotide + H2O <-> beta-D-ribosylnicotinate + phosphate  (intracellular)
   Genes: Desdi_2054

12. Nicotinate D-ribonucleoside:orthophosphate ribosyltransferase, EC 2.4.2.1
   H(+) + nicotinate + alpha-D-ribose 1-phosphate(2-) <-> beta-D-ribosylnicotinate + phosphate  (intracellular)
   Genes: Desdi_2393

13. Nicotinate D-ribonucleotide:diphosphate phosphoribosyltransferase, EC 2.4.2.11
   H(+) + nicotinate + 5-phosphoribosyl diphosphate <-> diphosphate(3-) + nicotinate beta-D-ribonucleotide  (intracellular)
   Genes: Desdi_0583

14. glycerone phosphate:iminosuccinate alkyltransferase (cyclizing), EC 2.5.1.72
   Iminoaspartate + glycerone phosphate <-> 2 H2O + quinolinate(2-) + phosphate  (intracellular)
   Genes: Desdi_0672

15. Nicotinamide ribonucleotide phosphohydrolase, EC 3.1.3.5
   H2O + beta-nicotinamide D-ribonucleotide <-> beta-nicotinamide D-riboside + phosphate  (intracellular)
   Genes: Desdi_2054

16. N-Ribosylnicotinamide:orthophosphate ribosyltransferase, EC 2.4.2.1
   H(+) + nicotinamide + alpha-D-ribose 1-phosphate(2-) <-> beta-nicotinamide D-riboside + phosphate  (intracellular)
   Genes: Desdi_2393

Subsystem: Nicotinate and nicotinamide metabolism